AGORA2 Escherichia coli 9 0111: Squalene and cholesterol synthesis
Organism: Escherichia coli 9 0111
4 reactions and 7 genes.

1. Diphosphomevalonate Decarboxylase, Cytosol
   (R)-5-Diphosphomevalonate + ATP → ADP + CO2 + Isopentenyl diphosphate + phosphate  (cytosol)
   Genes: WP_000137662.1

2. Isopentenyl-Diphosphate D-Isomerase, EC 5.3.3.2
   Isopentenyl diphosphate ⇌ Dimethylallyl diphosphate  (cytosol)
   Genes: EC90111_RS23820 or WP_001192803.1

3. (2E,6E)-farnesyl-diphosphate diphosphate-lyase(alpha-farnesene-forming)
   Farnesyl diphosphate ⇌ alpha-Farnesene + Diphosphate  (cytosol)
   Genes: WP_000918470.1 or EC90111_RS21325

4. Mevalonate Kinase (ATP) Cytosol
   ATP + (R)-mevalonate → (R)-5-phosphonatomevalonate(3-) + ADP + H+  (cytosol)
   Genes: WP_001219312.1 or EC90111_RS0228440